Streptomycin biosynthesis - Listeria monocytogenes SLCC2378 (serotype 4e)
KEGG pathway lmoo00521
Organism: Listeria monocytogenes SLCC2378 (serotype 4e) (Prokaryotes > Bacteria > Bacilli > Listeria)
Projected from a reference pathway through KEGG orthologs, so not all of it need apply to this organism.
Class: Metabolism > Biosynthesis of other secondary metabolites

Reactions
* D-Glucose 1-phosphate <=> D-Glucose 6-phosphate (R08639, EC 5.4.2.2). Catalysed by phosphoglucomutase: LMOSLCC2378_2478.
* 1D-myo-Inositol 3-phosphate => myo-Inositol. 1D-myo-Inositol 3-phosphate + H2O <=> myo-Inositol + Orthophosphate (R01187, EC 3.1.3.25). Catalysed by myo-inositol-1(or 4)-monophosphatase: LMOSLCC2378_1080.
* D-Glucose => D-Glucose 6-phosphate. ATP + D-Glucose <=> ADP + D-Glucose 6-phosphate (R00299, EC 2.7.1.2). Catalysed by glucokinase: glcK (LMOSLCC2378_1352).
